Marvinbryantia_formatexigens_I_52_DSM_14469 (opencobra/cobratoolbox): Arginine and Proline Metabolism
Organism: Marvinbryantia formatexigens
14 reactions and 17 genes.

1. acetylornithine transaminase (ACOTA), EC 2.6.1.11
   2-Oxoglutarate + N(2)-acetyl-L-ornithine ⇌ L-glutamate(1-) + 2-acetamido-5-oxopentanoate  (cytosol)
   Genes: 478749.5.peg.1470 or 478749.5.peg.2451

2. glutamate 5-kinase (GLU5K), EC 2.7.2.11
   L-glutamate(1-) + ATP → ADP + L-Glutamate 5-phosphate  (cytosol)
   Genes: 478749.5.peg.1123

3. Glutamate-5-semialdehyde dehydrogenase, reversible (G5SDr)
   proton + Nicotinamide adenine dinucleotide phosphate - reduced + L-Glutamate 5-phosphate ⇌ Nicotinamide adenine dinucleotide phosphate + hydrogenphosphate + L-Glutamate 5-semialdehyde  (cytosol)
   Genes: 478749.5.peg.1120

4. ornithine transacetylase (ORNTAC), EC 2.3.1.35
   L-glutamate(1-) + N(2)-acetyl-L-ornithine ⇌ N-acetyl-L-glutamate(2-) + Ornithine  (cytosol)
   Genes: 478749.5.peg.2449

5. acetylglutamate kinase (ACGK), EC 2.7.2.8
   ATP + N-acetyl-L-glutamate(2-) → N-acetyl-L-gamma-glutamyl phosphate(3-) + ADP  (cytosol)
   Genes: 478749.5.peg.2450

6. Arginine deiminase (ARGDA)
   Water + L-argininium(1+) → Ammonium + L-citrulline  (cytosol)
   Genes: 478749.5.peg.1469

7. arginine decarboxylase (ARGDC), EC 4.1.1.19
   proton + L-argininium(1+) → carbon dioxide + agmatinium(2+)  (cytosol)
   Genes: 478749.5.peg.2965

8. Carbamate kinase (CBMK)
   carbon dioxide + ATP + Ammonium → 2 proton + ADP + Carbamoyl phosphate  (cytosol)
   Genes: 478749.5.peg.499

9. N-acetylornithine carbamoyltransferase (ACOCT)
   Carbamoyl phosphate + N(2)-acetyl-L-ornithine → hydrogenphosphate + N-Acetyl-L-citrulline  (cytosol)
   Genes: 478749.5.peg.1577 or 478749.5.peg.873

10. L-erythro-4-Hydroxyglutamate:2-oxoglutarate aminotransferase (EHGLAT), EC 2.6.1.23
   2-Oxoglutarate + erythro-4-hydroxy-L-glutamate(1-) → L-glutamate(1-) + 4-hydroxy-2-oxoglutarate(2-)  (cytosol)
   Genes: 478749.5.peg.2715 or 478749.5.peg.4181

11. 2-dehydro-3-deoxy-phosphogluconate aldolase (DDPGA), EC 4.1.3.16, 4.1.3.42
   4-hydroxy-2-oxoglutarate(2-) ⇌ pyruvate + glyoxylate  (cytosol)
   Genes: 478749.5.peg.3724

12. methylthioadenosine nucleosidase (MTAN), EC 3.2.2.16, 3.2.2.9
   Water + 5-Methylthioadenosine → Adenine + 5-Methylthio-D-ribose  (cytosol)
   Genes: 478749.5.peg.1895 or 478749.5.peg.99

13. L-ProlineNADP+ 5-oxidoreductase (P5CRyr)
   Nicotinamide adenine dinucleotide phosphate + L-proline ⇌ 2 proton + Nicotinamide adenine dinucleotide phosphate - reduced + 1-Pyrroline-5-carboxylate  (cytosol)
   Genes: 478749.5.peg.200

14. L-ProlineNAD+ 5-oxidoreductase (PRO1x), EC 1.5.1.2, 1.5.99.8
   Nicotinamide adenine dinucleotide + L-proline → 2 proton + Nicotinamide adenine dinucleotide - reduced + 1-Pyrroline-5-carboxylate  (cytosol)
   Genes: 478749.5.peg.200

Genes: 478749.5.peg.2450, 478749.5.peg.1577, 478749.5.peg.873, 478749.5.peg.1470, 478749.5.peg.2451, 478749.5.peg.1469, 478749.5.peg.2965, 478749.5.peg.499, 478749.5.peg.3724, 478749.5.peg.2715, 478749.5.peg.4181, 478749.5.peg.1120, 478749.5.peg.1123, 478749.5.peg.1895, 478749.5.peg.99, 478749.5.peg.2449, 478749.5.peg.200